Path2Models BMID000000141256: Propanoate metabolism
Organism: Burkholderia sp. CCGE1001
24 reactions and 40 genes.
The model assigns no subsystems; reactions are grouped by the KEGG pathway of their KEGG reaction, so a group may be only a fragment of its pathway. Arrows are two-way because the pipeline did not curate directions.

reaction | equation | compartment | EC | gene rule | PMID
Acetyl-CoA:acetyl-CoA C-acetyltransferase | CoA + acetoacetyl-CoA(4-) <=> 2 acetyl-CoA(4-) | intracellular | 2.3.1.16, 2.3.1.9 | BC1001_0191 or BC1001_1423 or BC1001_1686 or BC1001_1741 or BC1001_1791 | -
3-Oxopropanoate:NAD+ oxidoreductase (decarboxylating, CoA-acetylating) | CoA + 3-oxopropanoate + NAD(+) <=> NADH(2-) + CO(2) + acetyl-CoA(4-) | intracellular | 1.2.1.-, 1.2.1.18, 1.2.1.27 | BC1001_3543 or BC1001_3823 or BC1001_5340 or MetaCyc_GI28_3891_MONOMER or MetaCyc_GI28_5415_MONOMER or MetaCyc_GI28_3611_MONOMER | -
3-Oxopropanoate:NADP+ oxidoreductase (decarboxylating, CoA-acetylating) | CO(2) + acetyl-CoA(4-) + NADPH <=> CoA + 3-oxopropanoate + NADP(+) | intracellular | 1.2.1.-, 1.2.1.18 | BC1001_3543 or BC1001_3823 or BC1001_5340 | -
L-Alanine:3-oxopropanoate aminotransferase | 3-oxopropanoate + L-alanine zwitterion <=> beta-alanine zwitterion + pyruvate | intracellular | 2.6.1.18 | BC1001_4276 or BC1001_4151 | -
beta-alanine:2-oxoglutarate aminotransferase | 3-oxopropanoate + L-glutamate <=> beta-alanine zwitterion + 2-oxoglutarate | intracellular | 2.6.1.19, 2.6.1.55 | BC1001_4151 or BC1001_4276 or MetaCyc_GI28_4219_MONOMER | -
(2S,3R)-3-hydroxybutane-1,2,3-tricarboxylate pyruvate-lyase (succinate-forming) | pyruvate + succinate(2-) <=> (2S,3R)-3-hydroxybutane-1,2,3-tricarboxylate | intracellular | 4.1.3.30 | - | -
(2S,3R)-3-Hydroxybutane-1,2,3-tricarboxylate hydro-lyase | (2S,3R)-3-hydroxybutane-1,2,3-tricarboxylate <=> (Z)-but-2-ene-1,2,3-tricarboxylate + H2O | intracellular | 4.2.1.99 | MetaCyc_GI28_4949_MONOMER | -
2-Hydroxybutane-1,2,3-tricarboxylate hydro-lyase | (2R,3S)-2-methylcitrate <=> (Z)-but-2-ene-1,2,3-tricarboxylate + H2O | intracellular | 4.2.1.79 | BC1001_4881 | -
3-oxopropanoate:NADP+ oxidoreductase (CoA-malonylating) | H(+) + malonyl-CoA(5-) + NADPH <=> CoA + 3-oxopropanoate + NADP(+) | intracellular | 1.2.1.-, 1.2.1.18, 1.2.1.75 | BC1001_3543 or BC1001_3823 or BC1001_5340 | -
Acetyl-CoA:carbon-dioxide ligase (ADP-forming) | H(+) + malonyl-CoA(5-) + ADP + phosphate <=> acetyl-CoA(4-) + ATP + bicarbonate | intracellular | 6.4.1.2 | BC1001_2222 or BC1001_3065 or BC1001_3066 or BC1001_4907 | -
(S)-Methylmalonate semialdehyde:NAD+ oxidoreductase (CoA-propanoylating) | CoA + NAD(+) + (S)-methylmalonate semialdehyde <=> NADH(2-) + CO(2) + propionyl-CoA(4-) | intracellular | 1.2.1.27 | BC1001_3543 or BC1001_3823 or BC1001_5340 | -
3-Oxopropanoate:NAD+ oxidoreductase (decarboxylating, CoA-acetylating) | H(+) + NADH(2-) + (R)-methylmalonyl-CoA(5-) <=> CoA + NAD(+) + (S)-methylmalonate semialdehyde | intracellular | 1.2.1.18 | BC1001_3543 or BC1001_3823 or BC1001_5340 | -
propanoyl-CoA:phosphate propanoyltransferase | CoA + propanoyl phosphate <=> propionyl-CoA(4-) + phosphate | intracellular | 2.3.1.8, 2.3.1.n10 | BC1001_5853 | -
Propionyladenylate:CoA propionyltransferase | H(+) + AMP + propionyl-CoA(4-) <=> CoA + propanoyl-AMP(1-) | intracellular | 6.2.1.1, 6.2.1.17 | BC1001_2443 or BC1001_1157 or BC1001_3824 | -
ATP:propanoate adenylyltransferase | H(+) + ATP + propionate <=> diphosphate(3-) + propanoyl-AMP(1-) | intracellular | 2.8.3.1, 6.2.1.1, 6.2.1.17 | BC1001_2443 or BC1001_1157 or BC1001_3824 | -
propanoyl-CoA:oxaloacetate C-propanoyltransferase (thioester-hydrolysing, 1-carboxyethyl-forming) | H2O + oxaloacetate + propionyl-CoA(4-) <=> H(+) + (2R,3S)-2-methylcitrate + CoA | intracellular | 2.3.3.5, 4.1.3.31 | BC1001_4883 or BC1001_5155 | -
Propanoyl-CoA:(acceptor) 2,3-oxidoreductase | Electron-transferring flavoprotein + propionyl-CoA(4-) <=> a reduced electron-transfer flavoprotein + acryloyl-CoA(4-) | intracellular | 1.3.8.7, 1.3.99.3 | BC1001_1108 or BC1001_1918 or BC1001_4666 | -
3-Hydroxypropionyl-CoA hydro-lyase | H2O + acryloyl-CoA(4-) <=> 3-hydroxypropanoyl-CoA(4-) | intracellular | 4.2.1.116, 4.2.1.17 | BC1001_0212 or BC1001_0492 or BC1001_3124 | -
glycerone-phosphate phosphate-lyase (methylglyoxal-forming) | methylglyoxal + phosphate <=> glycerone phosphate | intracellular | 4.2.3.3 | BC1001_1043 or MetaCyc_GI28_1051_MONOMER | -
ATP:propanoate phosphotransferase | ATP + propionate <=> propanoyl phosphate + ADP | intracellular | 2.7.2.1, 2.7.2.15 | BC1001_3625 | -
1-aminocyclopropane-1-carboxylate aminohydrolase (isomerizing) | NH4(+) + 2-oxobutanoate <=> 1-aminocyclopropanecarboxylic acid zwitterion + H2O | intracellular | 3.5.99.7 | BC1001_3713 or MetaCyc_GI28_3781_MONOMER | -
Succinate:CoA ligase (ADP-forming) | ADP + phosphate + succinyl-CoA(5-) <=> CoA + succinate(2-) + ATP | intracellular | 6.2.1.4, 6.2.1.5 | BC1001_2939 or BC1001_2940 | -
Succinate:CoA ligase (GDP-forming) | H(+) + CoA + succinate(2-) + GTP <=> GDP(2-) + phosphate + succinyl-CoA(5-) | intracellular | 6.2.1.4 | BC1001_2939 or BC1001_2940 | -
(R)-Methylmalonyl-CoA CoA-carbonylmutase | succinyl-CoA(5-) <=> (R)-methylmalonyl-CoA(5-) | intracellular | 5.4.99.2 | BC1001_0155 | -